Tryptophan metabolism in Streptococcus agalactiae MRI Z1 200
Subsystem of AGORA2 Streptococcus agalactiae MRI Z1 200, a genome-scale metabolic model of Streptococcus agalactiae MRI Z1 200, version 2.01. It holds 6 reactions and 6 genes.

1. 5-Hydroxy-L-Tryptophan Decarboxy-Lyase, EC 4.1.1.28
   5-hydroxy-L-tryptophan + proton → Carbon dioxide + Serotonin  (cytosol)
   Genes: WP_000019277.1 or SAG0113_RS0103225

2. 5-Hydroxykynurenamine Decarboxy-Lyase, EC 4.1.1.28
   5-hydroxykynurenine + proton → 5-Hydroxykynurenamine + Carbon dioxide  (cytosol)
   Genes: SAG0113_RS0103225 or WP_000019277.1

3. Acetyl Coenzyme A C-Acetyltransferase, EC 2.3.1.9
   2 Acetyl-CoA ⇌ Acetoacetyl-CoA + Coenzyme A  (cytosol)
   Genes: SAG0113_RS0105320 or (SAG0113_RS0105320 or WP_000796102.1)

4. 5-(2-Formylethyl)-4,6-dihydroxypicolinate: NADP+ Oxidoreductase
   5-(beta-Formylethyl)-4,6-dihydroxypicolinate + Water + Nicotinamide adenine dinucleotide phosphate ⇌ 5-(beta-Carboxyethyl)-4,6-dihydroxypicolinate + 2 proton + Nicotinamide adenine dinucleotide phosphate - reduced  (cytosol)
   Genes: WP_000542452.1 or SAG0113_RS0104635

5. 5-(2-Formylethyl)-4,6-dihydroxypicolinate: NAD+ Oxidoreductase
   5-(beta-Formylethyl)-4,6-dihydroxypicolinate + Water + Nicotinamide adenine dinucleotide ⇌ 5-(beta-Carboxyethyl)-4,6-dihydroxypicolinate + 2 proton + Nicotinamide adenine dinucleotide - reduced  (cytosol)
   Genes: WP_000542452.1 or SAG0113_RS0104635

6. L-Tryptophan Decarboxy-Lyase, EC 4.1.1.28
   proton + L-tryptophan → Carbon dioxide + Tryptamine  (cytosol)
   Genes: WP_000019277.1 or SAG0113_RS0103225